Tryptophan metabolism in Vibrio fluvialis 560
Subsystem of AGORA 1.03 Vibrio fluvialis 560, a genome-scale metabolic model of Vibrio fluvialis 560. It holds 13 reactions and 14 genes.

- 5-hydroxy-L-tryptophan + H+ -> CO2 + serotonin(1+) in the cytosol. 5-Hydroxy-L-Tryptophan Decarboxy-Lyase (EC 4.1.1.28), encoded by g.244760.CDS.3537.
- 5-hydroxykynurenine + H+ -> 5-Hydroxykynurenamine + CO2 in the cytosol. 5-Hydroxykynurenamine Decarboxy-Lyase (EC 4.1.1.28), encoded by g.244760.CDS.3537.
- 2 Acetyl-CoA <-> Acetoacetyl-CoA + CoA in the cytosol. Acetyl Coenzyme A C-Acetyltransferase (EC 2.3.1.9), encoded by ((g.244760.CDS.1556)) or ((g.244760.CDS.2307 or g.244760.CDS.3653)) or ((g.244760.CDS.3653 or g.244760.CDS.2307)).
- chorismate + L-glutamine -> anthranilate + L-glutamate(1-) + H+ + pyruvate in the cytosol. anthranilate synthase (EC 4.1.3.27), encoded by ((g.244760.CDS.256) and (g.244760.CDS.512)) or ((g.244760.CDS.2254)).
- anthranilate + 5-Phospho-alpha-D-ribose 1-diphosphate -> Diphosphate + N-(5-Phospho-D-ribosyl)anthranilate in the cytosol. anthranilate phosphoribosyltransferase (EC 2.4.2.18), encoded by g.244760.CDS.523.
- N-(5-Phospho-D-ribosyl)anthranilate <-> 1-(2-Carboxyphenylamino)-1-deoxy-D-ribulose 5-phosphate in the cytosol. phosphoribosylanthranilate isomerase (EC 5.3.1.24), encoded by g.244760.CDS.870.
- 1-(2-Carboxyphenylamino)-1-deoxy-D-ribulose 5-phosphate + H+ -> C-(3-Indolyl)-glycerol 3-phosphate + CO2 + H2O in the cytosol. indole-3-glycerol-phosphate synthase (EC 4.1.1.48), encoded by g.244760.CDS.870.
- C-(3-Indolyl)-glycerol 3-phosphate + L-serine -> Glyceraldehyde 3-phosphate + H2O + L-tryptophan in the cytosol. tryptophan synthase (indoleglycerol phosphate) (EC 4.2.1.20), encoded by ((g.244760.CDS.618) and (g.244760.CDS.310)) or ((g.244760.CDS.3920 or g.244760.CDS.2660)).
- H+ + L-tryptophan -> CO2 + tryptaminium in the cytosol. L-Tryptophan Decarboxy-Lyase (EC 4.1.1.28), encoded by g.244760.CDS.3537.
- H2O + L-tryptophan -> Indole + Ammonium + pyruvate in the cytosol. Tryptophanase (L-tryptophan) irreversible, encoded by g.244760.CDS.1645.
- Indole + L-serine -> H2O + L-tryptophan in the cytosol. tryptophan synthase (indole) (EC 4.2.1.122, 4.2.1.20), encoded by ((g.244760.CDS.310) and (g.244760.CDS.618)) or ((g.244760.CDS.2660 or g.244760.CDS.3920)).
- C-(3-Indolyl)-glycerol 3-phosphate -> Glyceraldehyde 3-phosphate + Indole in the cytosol. tryptophan synthase (indoleglycerol phosphate) (EC 4.1.2.8, 4.2.1.20), encoded by ((g.244760.CDS.618) and (g.244760.CDS.310)) or ((g.244760.CDS.3920 or g.244760.CDS.2660)).
- chorismate + Ammonium -> anthranilate + H2O + H+ + pyruvate in the cytosol. anthranilate synthase 2 (EC 4.1.3.27), encoded by ((g.244760.CDS.256) and (g.244760.CDS.512)) or ((g.244760.CDS.2254)).